# Phenylalanine, tyrosine and tryptophan biosynthesis - Sulfitobacter sp. D7
KEGG pathway suld00400
Organism: Sulfitobacter sp. D7 (Prokaryotes > Bacteria > Alphaproteobacteria > Sulfitobacter)
The steps and any description are KEGG's general ones. This genome's genes are matched to them by orthology.
Class: Metabolism > Amino acid metabolism

## Shikimate pathway, phosphoenolpyruvate + erythrose-4P => chorismate (module M00022, complete in this genome)
Step 1: Phosphoenolpyruvate + D-Erythrose 4-phosphate => 2-Dehydro-3-deoxy-D-arabino-heptonate 7-phosphate. Phosphoenolpyruvate + D-Erythrose 4-phosphate + H2O <=> 2-Dehydro-3-deoxy-D-arabino-heptonate 7-phosphate + Orthophosphate (R01826, EC 2.5.1.54). Catalysed by 3-deoxy-7-phosphoheptulonate synthase: B5M07_09180.
Step 2: 2-Dehydro-3-deoxy-D-arabino-heptonate 7-phosphate => 3-Dehydroquinate. 2-Dehydro-3-deoxy-D-arabino-heptonate 7-phosphate <=> 3-Dehydroquinate + Orthophosphate (R03083, EC 4.2.3.4). Catalysed by 3-dehydroquinate synthase: B5M07_10210.
Step 3: 3-Dehydroquinate <=> 3-Dehydroshikimate. 3-Dehydroquinate <=> 3-Dehydroshikimate + H2O (R03084, EC 4.2.1.10). Catalysed by 3-dehydroquinate dehydratase II: B5M07_09240, B5M07_19220.
Step 4: 3-Dehydroshikimate <=> Shikimate. Shikimate + NADP+ <=> 3-Dehydroshikimate + NADPH + H+ (R02413, EC 1.1.1.25). Catalysed by shikimate dehydrogenase: B5M07_00510.
Step 5: Shikimate => Shikimate 3-phosphate. ATP + Shikimate <=> ADP + Shikimate 3-phosphate (R02412, EC 2.7.1.71). Catalysed by shikimate kinase: B5M07_10215.
Step 6: Shikimate 3-phosphate <=> 5-O-(1-Carboxyvinyl)-3-phosphoshikimate. Phosphoenolpyruvate + Shikimate 3-phosphate <=> Orthophosphate + 5-O-(1-Carboxyvinyl)-3-phosphoshikimate (R03460, EC 2.5.1.19). Catalysed by 3-phosphoshikimate 1-carboxyvinyltransferase: B5M07_05690.
Step 7: 5-O-(1-Carboxyvinyl)-3-phosphoshikimate => Chorismate. 5-O-(1-Carboxyvinyl)-3-phosphoshikimate <=> Chorismate + Orthophosphate (R01714, EC 4.2.3.5). Catalysed by chorismate synthase: B5M07_01090.

## Tryptophan biosynthesis, chorismate => tryptophan (module M00023, complete in this genome)
Step 1: Chorismate => Anthranilate. Chorismate + Ammonia <=> Anthranilate + Pyruvate + H2O (R00985, EC 4.1.3.27). Catalysed by anthranilate synthase component I: B5M07_08280; anthranilate synthase component II: B5M07_08265. Alternatively: Chorismate + L-Glutamine <=> Anthranilate + Pyruvate + L-Glutamate (R00986, EC 4.1.3.27). Catalysed by anthranilate synthase component I: B5M07_08280; anthranilate synthase component II: B5M07_08265.
Step 2: Anthranilate <=> N-(5-Phospho-D-ribosyl)anthranilate. N-(5-Phospho-D-ribosyl)anthranilate + Diphosphate <=> Anthranilate + 5-Phospho-alpha-D-ribose 1-diphosphate (R01073, EC 2.4.2.18). Catalysed by anthranilate phosphoribosyltransferase: B5M07_08260.
Step 3: N-(5-Phospho-D-ribosyl)anthranilate <=> 1-(2-Carboxyphenylamino)-1-deoxy-D-ribulose 5-phosphate (R03509, EC 5.3.1.24). Catalysed by phosphoribosylanthranilate isomerase: B5M07_05720.
Step 4: 1-(2-Carboxyphenylamino)-1-deoxy-D-ribulose 5-phosphate <=> Indoleglycerol phosphate. 1-(2-Carboxyphenylamino)-1-deoxy-D-ribulose 5-phosphate <=> Indoleglycerol phosphate + CO2 + H2O (R03508, EC 4.1.1.48). Catalysed by indole-3-glycerol phosphate synthase: B5M07_08250.
Step 5: Indoleglycerol phosphate <=> L-Tryptophan. L-Serine + Indoleglycerol phosphate <=> L-Tryptophan + D-Glyceraldehyde 3-phosphate + H2O (R02722, EC 4.2.1.20). Catalysed by tryptophan synthase alpha chain: B5M07_05235; tryptophan synthase beta chain: B5M07_05175.

## Phenylalanine biosynthesis, chorismate => phenylpyruvate => phenylalanine (module M00024, partly present)
Step 1: Chorismate <=> Prephenate (R01715, EC 5.4.99.5). Catalysed by chorismate mutase: B5M07_15175.
Step 2: Prephenate => Phenylpyruvate. Prephenate <=> Phenylpyruvate + H2O + CO2 (R01373, EC 4.2.1.51). Catalysed by prephenate dehydratase: B5M07_15355.
Step 3: Phenylpyruvate <=> L-Phenylalanine. L-Phenylalanine + 2-Oxoglutarate <=> Phenylpyruvate + L-Glutamate (R00694, EC 2.6.1.1, 2.6.1.9). Catalysed by aspartate aminotransferase: B5M07_12325; aspartate aminotransferase: B5M07_01645; histidinol-phosphate aminotransferase: B5M07_06155, B5M07_13855.

## Further reactions
  Prephenate <=> 3-(4-Hydroxyphenyl)pyruvate. Prephenate + NAD+ <=> 3-(4-Hydroxyphenyl)pyruvate + CO2 + NADH + H+ (R01728, EC 1.3.1.12). Catalysed by cyclohexadieny/prephenate dehydrogenase: B5M07_13850.
  3-(4-Hydroxyphenyl)pyruvate <=> L-Tyrosine. L-Tyrosine + 2-Oxoglutarate <=> 3-(4-Hydroxyphenyl)pyruvate + L-Glutamate (R00734, EC 2.6.1.1, 2.6.1.9). Catalysed by aspartate aminotransferase: B5M07_12325; aspartate aminotransferase: B5M07_01645; histidinol-phosphate aminotransferase: B5M07_06155, B5M07_13855.
  L-Arogenate => L-Tyrosine. L-Arogenate + NAD+ <=> L-Tyrosine + CO2 + NADH + H+ (R00732, EC 1.3.1.43). Catalysed by cyclohexadieny/prephenate dehydrogenase: B5M07_13850.
  L-Arogenate => L-Phenylalanine. L-Arogenate <=> L-Phenylalanine + H2O + CO2 (R00691, EC 4.2.1.51). Catalysed by prephenate dehydratase: B5M07_15355.
  3-Dehydroshikimate => 3,4-Dihydroxybenzoate. 3-Dehydroshikimate <=> 3,4-Dihydroxybenzoate + H2O (R01627, EC 4.2.1.118). Catalysed by 3-dehydroshikimate dehydratase: B5M07_19185.
  Shikimate <=> 3-Dehydroshikimate. Shikimate + NAD+ <=> 3-Dehydroshikimate + NADH + H+ (R06847, EC 1.1.1.24). Catalysed by quinate/shikimate dehydrogenase (NAD+): B5M07_19165.
  Indoleglycerol phosphate <=> Indole. Indoleglycerol phosphate <=> Indole + D-Glyceraldehyde 3-phosphate (R02340, EC 4.2.1.20). Catalysed by tryptophan synthase alpha chain: B5M07_05235; tryptophan synthase beta chain: B5M07_05175.
  Indole => L-Tryptophan. L-Serine + Indole <=> L-Tryptophan + H2O (R00674, EC 4.2.1.20). Catalysed by tryptophan synthase alpha chain: B5M07_05235; tryptophan synthase beta chain: B5M07_05175.
  Quinate <=> 3-Dehydroquinate. Quinate + NAD+ <=> 3-Dehydroquinate + NADH + H+ (R01872, EC 1.1.1.24). Catalysed by quinate/shikimate dehydrogenase (NAD+): B5M07_19165.

## Modules complete in this genome
  Shikimate pathway, phosphoenolpyruvate + erythrose-4P => chorismate (M00022)
  Tryptophan biosynthesis, chorismate => tryptophan (M00023)
